A KEGG organism pathway
Organism: Pseudoalteromonas sp. Bsw20308 (Prokaryotes > Bacteria > other Gammaproteobacteria > Pseudoalteromonas)
The steps and any description are KEGG's general ones. This genome's genes are matched to them by orthology.

Reaction sequence 1
Step 1: L-Tyrosine <=> 3-(4-Hydroxyphenyl)pyruvate. L-Tyrosine + 2-Oxoglutarate <=> 3-(4-Hydroxyphenyl)pyruvate + L-Glutamate (R00734, EC 2.6.1.1, 2.6.1.9). Catalysed by aspartate aminotransferase: D172_005635; histidinol-phosphate aminotransferase: D172_019780.
Step 2: 3-(4-Hydroxyphenyl)pyruvate => Homogentisate. 3-(4-Hydroxyphenyl)pyruvate + Oxygen <=> Homogentisate + CO2 (R02521, EC 1.13.11.27). Catalysed by 4-hydroxyphenylpyruvate dioxygenase: D172_005340.
Step 3: Homogentisate => 4-Maleylacetoacetate. Homogentisate + Oxygen <=> 4-Maleylacetoacetate (R02519, EC 1.13.11.5). Catalysed by homogentisate 1,2-dioxygenase: D172_018920.
Step 4: 4-Maleylacetoacetate <=> 4-Fumarylacetoacetate (R03181, EC 5.2.1.2). Catalysed by maleylacetoacetate isomerase: D172_018915.
Step 5: 4-Fumarylacetoacetate => Acetoacetate + Fumarate. Acetoacetate + Fumarate <=> 4-Fumarylacetoacetate + H2O (R01364, EC 3.7.1.2). Catalysed by fumarylacetoacetase: D172_005335.

Further reactions
5-Carboxymethyl-2-hydroxymuconate <=> 5-Carboxy-2-oxohept-3-enedioate (R04379, EC 5.3.3.10). Catalysed by 5-carboxymethyl-2-hydroxymuconate isomerase: D172_002085.
Succinate semialdehyde => Succinate. Succinate semialdehyde + NAD+ + H2O <=> Succinate + NADH + H+ (R00713, EC 1.2.1.16). Catalysed by succinate-semialdehyde dehydrogenase / glutarate-semialdehyde dehydrogenase: D172_004110, D172_007740, gabD (D172_015475).
Succinate semialdehyde => Succinate. Succinate semialdehyde + NADP+ + H2O <=> Succinate + NADPH + H+ (R00714, EC 1.2.1.16, 1.2.1.79). Catalysed by succinate-semialdehyde dehydrogenase / glutarate-semialdehyde dehydrogenase: D172_004110, D172_007740, gabD.
3,4-Dihydroxyphenylethyleneglycol <=> 3,4-Dihydroxymandelaldehyde. 3,4-Dihydroxyphenylethyleneglycol + NAD+ <=> 3,4-Dihydroxymandelaldehyde + NADH + H+ (R04880, EC 1.1.1.1). Catalysed by S-(hydroxymethyl)glutathione dehydrogenase / alcohol dehydrogenase: D172_009630; alcohol dehydrogenase, propanol-preferring: D172_019890.

The pathway described above: Tyrosine metabolism - Pseudoalteromonas sp. Bsw20308
KEGG pathway pbw00350
Class: Metabolism > Amino acid metabolism
